Streptomycin biosynthesis in Carnobacterium maltaromaticum
Subsystem of Carnobacterium_maltaromaticum_A35_bc79__testmultiplegenomes.RAST.fbamodel (TheMEMOLab/SalmonMicrobialGenomeAtlas_SMGA), a genome-scale metabolic model of Carnobacterium maltaromaticum. It holds 7 reactions and 15 genes.
The model file names no subsystems; reactions are grouped by the subsystem or pathway that their identifiers have in BiGG, VMH, KEGG or MetaCyc, so a group may be only a fragment of its pathway.

1. ATP:D-glucose 6-phosphotransferase, EC 2.7.1.1, 2.7.1.2
   ATP + D-Glucose <=> ADP + H+ + D-glucose-6-phosphate  (cytosol_0)
   Genes: Carnobacterium_maltaromaticum_A35_bc79__testmultiplegenomes.RAST.CDS.2431

2. dTTP:alpha-D-glucose-1-phosphate thymidylyltransferase, EC 2.7.7.24
   Glucose-1-phosphate + TTP => PPi + dTDPglucose  (cytosol_0)
   Genes: Carnobacterium_maltaromaticum_A35_bc79__testmultiplegenomes.RAST.CDS.3168 or Carnobacterium_maltaromaticum_A35_bc79__testmultiplegenomes.RAST.CDS.3167

3. dTDPglucose 4,6-hydro-lyase, EC 4.2.1.46
   dTDPglucose => H2O + dTDP-4-oxo-6-deoxy-D-glucose  (cytosol_0)
   Genes: Carnobacterium_maltaromaticum_A35_bc79__testmultiplegenomes.RAST.CDS.3165

4. dTDP-4-dehydro-6-deoxy-D-glucose 3,5-epimerase, EC 5.1.3.13
   dTDP-4-oxo-6-deoxy-D-glucose <=> dTDP-4-oxo-L-rhamnose  (cytosol_0)
   Genes: Carnobacterium_maltaromaticum_A35_bc79__testmultiplegenomes.RAST.CDS.3166

5. dTDP-6-deoxy-L-mannose:NADP+ 4-oxidoreductase, EC 1.1.1.133
   NADP + dTDP-rhamnose <=> NADPH + H+ + dTDP-4-oxo-L-rhamnose  (cytosol_0)
   Genes: Carnobacterium_maltaromaticum_A35_bc79__testmultiplegenomes.RAST.CDS.3164

6. 1D myo Inositol 3 phosphate phosphohydrolase, EC 3.1.3.25
   H2O + Inositol 3-phosphate => Phosphate + L-Inositol  (cytosol_0)
   Genes: Carnobacterium_maltaromaticum_A35_bc79__testmultiplegenomes.RAST.CDS.1627 or Carnobacterium_maltaromaticum_A35_bc79__testmultiplegenomes.RAST.CDS.1626

7. myo-Inositol:NAD+ 2-oxidoreductase, EC 1.1.1.18
   NAD + L-Inositol <=> NADH + H+ + 2-Inosose  (cytosol_0)
   Genes: (Carnobacterium_maltaromaticum_A35_bc79__testmultiplegenomes.RAST.CDS.2679 or Carnobacterium_maltaromaticum_A35_bc79__testmultiplegenomes.RAST.CDS.2678 or Carnobacterium_maltaromaticum_A35_bc79__testmultiplegenomes.RAST.CDS.865) or (Carnobacterium_maltaromaticum_A35_bc79__testmultiplegenomes.RAST.CDS.2676 or Carnobacterium_maltaromaticum_A35_bc79__testmultiplegenomes.RAST.CDS.2675 or Carnobacterium_maltaromaticum_A35_bc79__testmultiplegenomes.RAST.CDS.860 or Carnobacterium_maltaromaticum_A35_bc79__testmultiplegenomes.RAST.CDS.859) or (Carnobacterium_maltaromaticum_A35_bc79__testmultiplegenomes.RAST.CDS.2678 or Carnobacterium_maltaromaticum_A35_bc79__testmultiplegenomes.RAST.CDS.2679 or Carnobacterium_maltaromaticum_A35_bc79__testmultiplegenomes.RAST.CDS.865)

Genes: Carnobacterium_maltaromaticum_A35_bc79__testmultiplegenomes.RAST.CDS.2431, Carnobacterium_maltaromaticum_A35_bc79__testmultiplegenomes.RAST.CDS.3166, Carnobacterium_maltaromaticum_A35_bc79__testmultiplegenomes.RAST.CDS.3165, Carnobacterium_maltaromaticum_A35_bc79__testmultiplegenomes.RAST.CDS.2679, Carnobacterium_maltaromaticum_A35_bc79__testmultiplegenomes.RAST.CDS.2678, Carnobacterium_maltaromaticum_A35_bc79__testmultiplegenomes.RAST.CDS.865, Carnobacterium_maltaromaticum_A35_bc79__testmultiplegenomes.RAST.CDS.2676, Carnobacterium_maltaromaticum_A35_bc79__testmultiplegenomes.RAST.CDS.2675, Carnobacterium_maltaromaticum_A35_bc79__testmultiplegenomes.RAST.CDS.860, Carnobacterium_maltaromaticum_A35_bc79__testmultiplegenomes.RAST.CDS.859, Carnobacterium_maltaromaticum_A35_bc79__testmultiplegenomes.RAST.CDS.3168, Carnobacterium_maltaromaticum_A35_bc79__testmultiplegenomes.RAST.CDS.3167, Carnobacterium_maltaromaticum_A35_bc79__testmultiplegenomes.RAST.CDS.1627, Carnobacterium_maltaromaticum_A35_bc79__testmultiplegenomes.RAST.CDS.1626, Carnobacterium_maltaromaticum_A35_bc79__testmultiplegenomes.RAST.CDS.3164